EL (cumbof/muODE): 4-hydroxymandelate degradation
Organism: an organism or community that the file does not name
4 reactions and 2 genes.

1. 4-hydroxybenzaldehyde:NAD+ oxidoreductase, EC 1.2.1.28
   H2O + NAD + p-Hydroxybenzaldehyde <-> 2 H+ + NADH + 4-Hydroxybenzoate  (cytosol)
   Genes: CP001726_1_1834

2. 4-Hydroxybenzaldehyde:NADP+ oxidoreductase, EC 1.2.1.96
   H2O + NADP + p-Hydroxybenzaldehyde <-> 2 H+ + NADPH + 4-Hydroxybenzoate  (cytosol)
   Genes: CP001726_1_1834 or CP001726_1_2473

3. 3-hydroxybenzaldehyde:NAD+ oxidoreductase, EC 1.2.1.28
   H2O + NAD + 3-Hydroxybenzaldehyde <-> 2 H+ + NADH + 3-Hydroxybenzoate  (cytosol)
   Genes: CP001726_1_1834

4. G6PDH1, EC 1.2.1.67
   NAD + D-glucose-6-phosphate -> H+ + NADH + 6-phospho-D-glucono-1-5-lactone  (cytosol)
   Genes: CP001726_1_1834

Genes: CP001726_1_1834, CP001726_1_2473